target_model_Cluster02_nrps_t1pks (kaist-sbml/gem): Carotenoid biosynthesis
Organism: an organism or community that the file does not name
3 reactions and 2 genes.

- Diphosphate + all-trans-phytoene <=> (1R,2R,3R)-prephytoene diphosphate in the cytoplasm. prephytoene diphosphate:geranylgeranyl-diphosphate geranylgeranyltransferase, encoded by XNR_RS28195 or XNR_RS01325.
- Diphosphate + (1R,2R,3R)-prephytoene diphosphate <=> 2 Geranylgeranyl diphosphate in the cytoplasm. geranylgeranyl-diphosphate:geranylgeranyl-diphosphate geranylgeranyltransferase, encoded by XNR_RS28195 or XNR_RS01325.
- Diphosphate + 15-cis-phytoene <=> (1R,2R,3R)-prephytoene diphosphate in the cytoplasm. prephytoene diphosphate:geranylgeranyl-diphosphate geranylgeranyltransferase, encoded by XNR_RS28195 or XNR_RS01325.

Genes: XNR_RS28195, XNR_RS01325